Peptidoglycan biosynthesis in Staphylococcus aureus subsp. aureus M013
Subsystem of Path2Models BMID000000141873, a genome-scale metabolic model of Staphylococcus aureus subsp. aureus M013. It holds 17 reactions and 14 genes.
The model assigns no subsystems; reactions are grouped by the KEGG pathway of their KEGG reaction, so a group may be only a fragment of its pathway. Arrows are two-way because the pipeline did not curate directions.

reaction | equation | compartment | EC | gene rule | PMID
UDP-N-acetylmuramoyl-L-alanyl-D-glutamyl-meso-2,6-diaminoheptanedioate:D-alanyl-D-alanine ligase(ADP-forming) | H(+) + UDP-N-acetylmuramoyl-L-alanyl-D-glutamyl-6-carboxy-L-lysyl-D-alanyl-D-alanine + ADP + phosphate <-> UDP-N-acetylmuramoyl-L-alanyl-D-gamma-glutamyl-meso-2,6-diaminoheptanedioate(4-) + ATP + D-alanyl-D-alanine | intracellular | 6.3.2.10, 6.3.2.15 | M013TW_2040 | -
D-alanine:D-alanine ligase (ADP-forming) | H(+) + D-alanyl-D-alanine + ADP + phosphate <-> 2 D-alanine zwitterion + ATP | intracellular | 6.3.2.4 | M013TW_2041 | -
UDP-N-acetylmuramoyl-L-alanyl-D-glutamyl-L-lysine:alanyl-D-alanine ligase (ADP-forming) | H(+) + ADP + UDP-N-acetyl-alpha-D-muramoyl-L-alanyl-gamma-D-glutamyl-L-lysyl-D-alanyl-D-alanine + phosphate <-> ATP + D-alanyl-D-alanine + UDP-N-acetylmuramoyl-L-alanyl-D-gamma-glutamyl-L-lysine(3-) | intracellular | 6.3.2.10 | M013TW_2040 | -
UDP-N-acetylmuramoyl-L-alanyl-D-glutamate:L-lysine gamma-ligase (ADP-forming) | H(+) + ADP + UDP-N-acetylmuramoyl-L-alanyl-D-gamma-glutamyl-L-lysine(3-) + phosphate <-> ATP + L-lysinium(1+) + UDP-N-acetylmuramoyl-L-alanyl-D-glutamate(4-) | intracellular | 6.3.2.7 | M013TW_0943 | -
UDP-N-acetylmuramoyl-L-alanine:D-glutamate ligase(ADP-forming) | H(+) + ADP + phosphate + UDP-N-acetylmuramoyl-L-alanyl-D-glutamate(4-) <-> UDP-N-acetylmuramoyl-L-alaninate(3-) + ATP + D-glutamate | intracellular | 6.3.2.9 | M013TW_1117 | -
UDP-N-acetylmuramate:L-alanine ligase (ADP-forming) | H(+) + UDP-N-acetylmuramoyl-L-alaninate(3-) + ADP + phosphate <-> ATP + L-alanine zwitterion + UDP-N-acetyl-alpha-D-muramate | intracellular | 6.3.2.8 | M013TW_1754 | -
UDP-N-acetylmuramate:NADP+ oxidoreductase | H(+) + NADH(2-) + UDP-N-acetyl-3-O-(1-carboxylatovinyl)-alpha-D-glucosamine <-> UDP-N-acetyl-alpha-D-muramate + NAD(+) | intracellular | 1.1.1.158 | M013TW_0723 | -
UDP-N-acetylmuramate:NADP+ oxidoreductase | H(+) + UDP-N-acetyl-3-O-(1-carboxylatovinyl)-alpha-D-glucosamine + NADPH <-> NADP(+) + UDP-N-acetyl-alpha-D-muramate | intracellular | 1.1.1.158 | M013TW_0723 | -
undecaprenyl-diphosphate phosphohydrolase | H2O + Undecaprenyl diphosphate <-> H(+) + ditrans,octacis-undecaprenyl phosphate + phosphate | intracellular | 3.6.1.27 | M013TW_0670 | -
UDPMurAc(oyl-L-Ala-D-gamma-Glu-L-Lys-D-Ala-D-Ala):undecaprenyl-phosphate phospho-N-acetylmuramoyl-pentapeptide-transferase | undecaprenyldiphosphonato-N-acetylmuramoyl-L-alanyl-D-gamma-glutamyl-L-lysyl-D-alanyl-D-alanine + UMP(2-) <-> UDP-N-acetyl-alpha-D-muramoyl-L-alanyl-gamma-D-glutamyl-L-lysyl-D-alanyl-D-alanine + ditrans,octacis-undecaprenyl phosphate | intracellular | 2.7.8.13 | M013TW_1116 | -
UDP-N-acetylmuramoyl-L-alanyl-gamma-D-glutamyl-meso-2,6-diaminopimeloyl-D-alanyl-D-alanine:undecaprenyl-phosphate phospho-N-acetylmuramoyl-pentapeptide-transferase | UDP-N-acetylmuramoyl-L-alanyl-D-glutamyl-6-carboxy-L-lysyl-D-alanyl-D-alanine + ditrans,octacis-undecaprenyl phosphate <-> N-acetylmuramoyl-L-alanyl-D-glutamyl-meso-2,6-diaminopimelyl-D-alanyl-D-alanine-diphosphoundecaprenol + UMP(2-) | intracellular | 2.7.8.13 | M013TW_1116 | -
UDP-N-acetyl-D-glucosamine:undecaprenyl-diphospho-N-acetylmuramoyl-L-alanyl-gamma-D-glutamyl-meso-2,6-diaminopimeloyl-D-alanyl-D-alanine 4-beta-N-acetylglucosaminlytransferase | H(+) + N-acetylmuramoyl-L-alanyl-D-glutamyl-meso-2,6-diaminopimelyl-D-alanyl-D-alanine-diphosphoundecaprenyl-N-acetylglucosamine + UDP <-> N-acetylmuramoyl-L-alanyl-D-glutamyl-meso-2,6-diaminopimelyl-D-alanyl-D-alanine-diphosphoundecaprenol + UDP-N-acetyl-alpha-D-glucosamine(2-) | intracellular | 2.4.1.227 | M013TW_1364 | -
Phosphoenolpyruvate:UDP-N-acetyl-D-glucosamine 1-carboxyvinyl-transferase | UDP-N-acetyl-alpha-D-glucosamine(2-) + phosphoenolpyruvate <-> UDP-N-acetyl-3-O-(1-carboxylatovinyl)-alpha-D-glucosamine + phosphate | intracellular | 2.5.1.7 | M013TW_2059 or M013TW_2083 | -
UDP-N-acetyl-D-glucosamine:N-acetyl-alpha-D-muramyl(oyl-L-Ala-gamma-D-Glu-L-Lys-D-Ala-D-Ala)-diphosphoundecaprenol 4-beta-N-acetylglucosaminlytransferase | H(+) + undecaprenyldiphosphonato-N-acetyl-(N-acetylglucosaminyl)muramoyl-L-alanyl-gamma-D-glutamyl-L-lysyl-D-alanyl-D-alanine + UDP <-> undecaprenyldiphosphonato-N-acetylmuramoyl-L-alanyl-D-gamma-glutamyl-L-lysyl-D-alanyl-D-alanine + UDP-N-acetyl-alpha-D-glucosamine(2-) | intracellular | 2.4.1.227 | M013TW_1364 | -
glycyl-tRNA:undecaprenyl-diphospho-N-acetylmuramoyl-(N-acetylglucosamine)-L-alanyl-D-isoglutaminyl-L-lysyl-D-alanyl-D-alanine N6-glycyltransferase | undecaprenyldiphospho-N-acetyl-(N-acetylglucosaminyl)muramoyl-L-alanyl-D-isoglutaminyl-L-lysyl-D-alanyl-D-alanine + glycyl-tRNA(Gly) <-> undecaprenyldiphospho-N-acetyl-(N-acetylglucosaminyl)muramoyl-L-alanyl-D-isoglutaminyl-(glycyl)-L-lysyl-D-alanyl-D-alanine + tRNA(Gly) | intracellular | 2.3.2.16 | M013TW_2220 | -
glycyl-tRNA:undecaprenyl-diphospho-N-acetylmuramoyl-(N-acetylglucosamine)-L-alanyl-D-isoglutaminyl-L-lysyl-(glycyl)-D-alanyl-D-alanine glycyltransferase | undecaprenyldiphospho-N-acetyl-(N-acetylglucosaminyl)muramoyl-L-alanyl-D-isoglutaminyl-(glycyl)-L-lysyl-D-alanyl-D-alanine + 2 glycyl-tRNA(Gly) <-> undecaprenyldiphospho-N-acetyl-(N-acetylglucosaminyl)muramoyl-L-alanyl-D-isoglutaminyl-(glycyl)3-L-lysyl-D-alanyl-D-alanine + 2 tRNA(Gly) | intracellular | 2.3.2.17 | M013TW_1320 | -
glycyl-tRNA:undecaprenyl-diphospho-N-acetylmuramoyl-(N-acetylglucosamine)-L-alanyl-D-isoglutaminyl-L-lysyl-(glycyl)3-D-alanyl-D-alanine glycyltransferase | undecaprenyldiphospho-N-acetyl-(N-acetylglucosaminyl)muramoyl-L-alanyl-D-isoglutaminyl-(glycyl)3-L-lysyl-D-alanyl-D-alanine + 2 glycyl-tRNA(Gly) <-> undecaprenyldiphospho-N-acetyl-(N-acetylglucosaminyl)muramoyl-L-alanyl-D-isoglutaminyl-(glycyl)5-L-lysyl-D-alanyl-D-alanine + 2 tRNA(Gly) | intracellular | 2.3.2.18 | M013TW_1321 | -